# Histidine metabolism - Pseudomonas aeruginosa RP73
KEGG pathway prp00340
Organism: Pseudomonas aeruginosa RP73 (Prokaryotes > Bacteria > other Gammaproteobacteria > Pseudomonas)
Projected from a reference pathway through KEGG orthologs, so not all of it need apply to this organism.
Class: Metabolism > Amino acid metabolism

## Histidine biosynthesis, PRPP => histidine (module M00026, complete in this genome)
(1) 5-Phospho-alpha-D-ribose 1-diphosphate <=> 1-(5-Phospho-D-ribosyl)-ATP. 1-(5-Phospho-D-ribosyl)-ATP + Diphosphate <=> ATP + 5-Phospho-alpha-D-ribose 1-diphosphate (R01071, EC 2.4.2.17). Catalysed by ATP phosphoribosyltransferase: hisG (M062_23430); ATP phosphoribosyltransferase regulatory subunit: hisZ (M062_26050).
(2) 1-(5-Phospho-D-ribosyl)-ATP => Phosphoribosyl-AMP. 1-(5-Phospho-D-ribosyl)-ATP + H2O <=> Phosphoribosyl-AMP + Diphosphate (R04035, EC 3.6.1.31). Catalysed by phosphoribosyl-ATP pyrophosphohydrolase: M062_26695.
(3) Phosphoribosyl-AMP => 5-(5-Phospho-D-ribosylaminoformimino)-1-(5-phosphoribosyl)-imidazole-4-carboxamide. Phosphoribosyl-AMP + H2O <=> 5-(5-Phospho-D-ribosylaminoformimino)-1-(5-phosphoribosyl)-imidazole-4-carboxamide (R04037, EC 3.5.4.19). Catalysed by phosphoribosyl-AMP cyclohydrolase: hisI (M062_26690).
(4) 5-(5-Phospho-D-ribosylaminoformimino)-1-(5-phosphoribosyl)-imidazole-4-carboxamide <=> N-(5'-Phospho-D-1'-ribulosylformimino)-5-amino-1-(5''-phospho-D-ribosyl)-4-imidazolecarboxamide (R04640, EC 5.3.1.16). Catalysed by phosphoribosylformimino-5-aminoimidazole carboxamide ribotide isomerase: M062_27055.
(5) N-(5'-Phospho-D-1'-ribulosylformimino)-5-amino-1-(5''-phospho-D-ribosyl)-4-imidazolecarboxamide => D-erythro-1-(Imidazol-4-yl)glycerol 3-phosphate. N-(5'-Phospho-D-1'-ribulosylformimino)-5-amino-1-(5''-phospho-D-ribosyl)-4-imidazolecarboxamide + L-Glutamine <=> D-erythro-1-(Imidazol-4-yl)glycerol 3-phosphate + 1-(5'-Phosphoribosyl)-5-amino-4-imidazolecarboxamide + L-Glutamate (R04558, EC 4.3.2.10). Catalysed by imidazole glycerol-phosphate synthase subunit HisF: M062_27050; imidazole glycerol-phosphate synthase subunit HisH: hisH (M062_27065).
(6) D-erythro-1-(Imidazol-4-yl)glycerol 3-phosphate => 3-(Imidazol-4-yl)-2-oxopropyl phosphate. D-erythro-1-(Imidazol-4-yl)glycerol 3-phosphate <=> 3-(Imidazol-4-yl)-2-oxopropyl phosphate + H2O (R03457, EC 4.2.1.19). Catalysed by imidazoleglycerol-phosphate dehydratase: hisB (M062_27070).
(7) 3-(Imidazol-4-yl)-2-oxopropyl phosphate <=> L-Histidinol phosphate. L-Histidinol phosphate + 2-Oxoglutarate <=> 3-(Imidazol-4-yl)-2-oxopropyl phosphate + L-Glutamate (R03243, EC 2.6.1.9). Catalysed by histidinol-phosphate aminotransferase: M062_13160, M062_23420, M062_16905.
(8) L-Histidinol phosphate => L-Histidinol. Reaction R03013. No gene is listed for this step.
(9) L-Histidinol => L-Histidinal. L-Histidinol + NAD+ <=> L-Histidinal + NADH + H+ (R03012, EC 1.1.1.23). Catalysed by histidinol dehydrogenase: M062_23425.
(10) L-Histidinal => L-Histidine. L-Histidinal + H2O + NAD+ <=> L-Histidine + NADH + H+ (R01163, EC 1.1.1.23). Catalysed by histidinol dehydrogenase: M062_23425.

## Histidine degradation, histidine => N-formiminoglutamate => glutamate (module M00045, complete in this genome)
(1) L-Histidine => Urocanate. L-Histidine <=> Urocanate + Ammonia (R01168, EC 4.3.1.3). Catalysed by histidine ammonia-lyase: M062_26810, M062_26835.
(2) Urocanate => 4-Imidazolone-5-propanoate. 4-Imidazolone-5-propanoate <=> Urocanate + H2O (R02914, EC 4.2.1.49). Catalysed by urocanate hydratase: M062_26845.
(3) 4-Imidazolone-5-propanoate => N-Formimino-L-glutamate. 4-Imidazolone-5-propanoate + H2O <=> N-Formimino-L-glutamate (R02288, EC 3.5.2.7). Catalysed by imidazolonepropionase: M062_26805.
(4) N-Formimino-L-glutamate => N-Formyl-L-glutamate. N-Formimino-L-glutamate + H2O <=> N-Formyl-L-glutamate + Ammonia (R02286, EC 3.5.3.13). Catalysed by formimidoylglutamate deiminase: M062_26875.
(5) N-Formyl-L-glutamate => L-Glutamate. N-Formyl-L-glutamate + H2O <=> Formate + L-Glutamate (R00525, EC 3.5.1.68). Catalysed by N-formylglutamate deformylase: M062_26800.
- Alternative to steps 4-5: N-Formimino-L-glutamate => L-Glutamate. N-Formimino-L-glutamate + H2O <=> L-Glutamate + Formamide (R02285, EC 3.5.3.8). Catalysed by formiminoglutamase: M062_16955.

## Further reactions
- Imidazole-4-acetaldehyde => Imidazole-4-acetate. Imidazole-4-acetaldehyde + NAD+ + H2O <=> Imidazole-4-acetate + NADH + H+ (R04065, EC 1.2.1.3). Catalysed by aldehyde dehydrogenase (NAD+): M062_25845.
- N-Methylhistamine => Methylimidazole acetaldehyde. N-Methylhistamine + H2O + Oxygen <=> Methylimidazole acetaldehyde + Ammonia + Hydrogen peroxide (R04674, EC 1.4.3.4). Catalysed by monoamine oxidase: M062_02115.

## Modules complete in this genome
- Histidine biosynthesis, PRPP => histidine (M00026)
- Histidine degradation, histidine => N-formiminoglutamate => glutamate (M00045)
